# Carbon fixation in photosynthetic organisms - Psychrobacter sp. PAMC27889
KEGG pathway psyp00710
Organism: Psychrobacter sp. PAMC27889 (Prokaryotes > Bacteria > other Gammaproteobacteria > Psychrobacter)
Genes are placed on KEGG's reference pathway by orthology. The organism may not use every step.
Only part of this genome's gene assignments is listed here.
Class: Metabolism > Energy metabolism

## CAM (Crassulacean acid metabolism), dark (module M00168, complete in this genome)
1) Phosphoenolpyruvate + CO2 => Oxaloacetate. Orthophosphate + Oxaloacetate <=> H2O + Phosphoenolpyruvate + CO2 (R00345, EC 4.1.1.31). Catalysed by phosphoenolpyruvate carboxylase: E5677_07110.
2) Oxaloacetate => (S)-Malate. (S)-Malate + NAD+ <=> Oxaloacetate + NADH + H+ (R00342, EC 1.1.1.37). Catalysed by malate dehydrogenase: E5677_02080.

## Reductive pentose phosphate cycle (Calvin cycle) (module M00165, partly present)
1) CO2 + D-Ribulose 1,5-bisphosphate => 3-Phospho-D-glycerate. Reaction R00024.
2) 3-Phospho-D-glycerate => 3-Phospho-D-glyceroyl phosphate. ATP + 3-Phospho-D-glycerate <=> ADP + 3-Phospho-D-glyceroyl phosphate (R01512, EC 2.7.2.3). Catalysed by phosphoglycerate kinase: E5677_03865.
3) 3-Phospho-D-glyceroyl phosphate => D-Glyceraldehyde 3-phosphate. D-Glyceraldehyde 3-phosphate + Orthophosphate + NAD+ <=> 3-Phospho-D-glyceroyl phosphate + NADH + H+ (R01061, EC 1.2.1.12). Catalysed by glyceraldehyde 3-phosphate dehydrogenase (phosphorylating): E5677_03135, E5677_09230.
4) D-Glyceraldehyde 3-phosphate <=> Glycerone phosphate (R01015, EC 5.3.1.1). Catalysed by triosephosphate isomerase (TIM): E5677_13065.
5) D-Glyceraldehyde 3-phosphate + Glycerone phosphate => D-Fructose 1,6-bisphosphate. D-Fructose 1,6-bisphosphate <=> Glycerone phosphate + D-Glyceraldehyde 3-phosphate (R01068, EC 4.1.2.13). Catalysed by fructose-bisphosphate aldolase, class I: E5677_12955; fructose-bisphosphate aldolase, class II: E5677_03875.
6) D-Fructose 1,6-bisphosphate => D-Fructose 6-phosphate. D-Fructose 1,6-bisphosphate + H2O <=> D-Fructose 6-phosphate + Orthophosphate (R00762, EC 3.1.3.11). Catalysed by fructose-1,6-bisphosphatase I: E5677_10335.
7) D-Fructose 6-phosphate + D-Glyceraldehyde 3-phosphate <=> D-Erythrose 4-phosphate + D-Xylulose 5-phosphate (R01067, EC 2.2.1.1). Catalysed by transketolase: tkt (E5677_03070).
8) D-Erythrose 4-phosphate + Glycerone phosphate => Sedoheptulose 1,7-bisphosphate. Sedoheptulose 1,7-bisphosphate <=> Glycerone phosphate + D-Erythrose 4-phosphate (R01829, EC 4.1.2.13). Catalysed by fructose-bisphosphate aldolase, class I: E5677_12955; fructose-bisphosphate aldolase, class II: E5677_03875.
9) From the product of step 7: D-Erythrose 4-phosphate + D-Fructose 6-phosphate => Sedoheptulose 7-phosphate + D-Glyceraldehyde 3-phosphate. Sedoheptulose 7-phosphate + D-Glyceraldehyde 3-phosphate <=> D-Erythrose 4-phosphate + D-Fructose 6-phosphate (R08575, EC 2.2.1.2). Catalysed by transaldolase: E5677_07545.
10) From the product of step 8: Sedoheptulose 1,7-bisphosphate => Sedoheptulose 7-phosphate. Reaction R01845.
11) Sedoheptulose 7-phosphate + D-Glyceraldehyde 3-phosphate <=> D-Ribose 5-phosphate + D-Xylulose 5-phosphate (R01641, EC 2.2.1.1). Catalysed by transketolase: tkt.
12) D-Ribose 5-phosphate <=> D-Ribulose 5-phosphate (R01056, EC 5.3.1.6). Catalysed by ribose 5-phosphate isomerase A: rpiA (E5677_06035).
13) From the product of step 11: D-Xylulose 5-phosphate => D-Ribulose 5-phosphate. D-Ribulose 5-phosphate <=> D-Xylulose 5-phosphate (R01529, EC 5.1.3.1). Catalysed by ribulose-phosphate 3-epimerase: E5677_02325.
14) D-Ribulose 5-phosphate => D-Ribulose 1,5-bisphosphate. Reaction R01523.

## Further reactions
- (S)-Malate <=> Pyruvate + CO2. (S)-Malate + NADP+ <=> Pyruvate + CO2 + NADPH + H+ (R00216, EC 1.1.1.40). Catalysed by malate dehydrogenase (oxaloacetate-decarboxylating)(NADP+): E5677_05610.

## Modules complete in this genome
- CAM (Crassulacean acid metabolism), dark (M00168)
